One subsystem of GCA_000012845.1 (dienerlab/2026_strain_course), a genome-scale metabolic model of an organism or community that the file does not name: 7 reactions.

- Glycerol-3-phosphate + Menaquinone 7 → Glycerone-phosphate + mql7 in the cytosol. glycerol-3-phosphate dehydrogenase (menaquinone 7) (EC 1.1.5.3), no gene assigned.
- Glycerol-3-phosphate + Ubiquinone-8 → Glycerone-phosphate + Ubiquinol-8 in the cytosol. sn-glycerol 3-phosphate:ubiquinone-8 oxidoreductase (EC 1.1.5.3), no gene assigned.
- Glycerol-3-phosphate + Menaquinone 8 → Glycerone-phosphate + Menaquinol 8 in the cytosol. glycerol-3-phosphate dehydrogenase (menaquinone-8) (EC 1.1.5.3), no gene assigned.
- Glycerol-3-phosphate + 2-Demethylmenaquinone 8 → Glycerone-phosphate + 2-Demethylmenaquinol 8 in the cytosol. anaerobic glycerol-3-phosphate dehydrogenase (EC 1.1.5.3), no gene assigned.
- Glycerol-3-phosphate + methylmenaquinone 7 → Glycerone-phosphate + methymenaquinol 7 in the cytosol. glycerol-3-phosphate dehydrogenase (methylmenaquinone 7) (EC 1.1.5.3), no gene assigned.
- Glycerol-3-phosphate + Q → Glycerone-phosphate + QH2 in the cytosol. sn-glycerol 3-phosphate:ubiquinone oxidoreductase (EC 1.1.5.3), no gene assigned.
- Glycerol-3-phosphate + Chinone → Glycerone-phosphate + Quinol in the cytosol. sn-glycerol 3-phosphate:quinone oxidoreductase (EC 1.1.5.3), no gene assigned.

Subsystem: glycerol-3-phosphate to hydrogen peroxide electron transport